A KEGG organism pathway
Organism: Labrenzia sp. PHM005 (Prokaryotes > Bacteria > Alphaproteobacteria > Labrenzia)
Projected from a reference pathway through KEGG orthologs, so not all of it need apply to this organism.

Reactions
  L-Aspartate => 4-Phospho-L-aspartate. ATP + L-Aspartate <=> ADP + 4-Phospho-L-aspartate (R00480, EC 2.7.2.4). Catalysed by aspartate kinase: FJ695_06980.
  Sulfate => Adenylyl sulfate. ATP + Sulfate <=> Diphosphate + Adenylyl sulfate (R00529, EC 2.7.7.4). Catalysed by bifunctional enzyme CysN/CysC: cysN (FJ695_22855); sulfate adenylyltransferase subunit 2: cysD (FJ695_22860).
  Pyruvate + L-Aspartate 4-semialdehyde => (2S,4S)-4-Hydroxy-2,3,4,5-tetrahydrodipicolinate. L-Aspartate 4-semialdehyde + Pyruvate <=> (2S,4S)-4-Hydroxy-2,3,4,5-tetrahydrodipicolinate + H2O (R10147, EC 4.3.3.7). Catalysed by 4-hydroxy-tetrahydrodipicolinate synthase: FJ695_21545, FJ695_10860, FJ695_15965.
  (2S,4S)-4-Hydroxy-2,3,4,5-tetrahydrodipicolinate => 2,3,4,5-Tetrahydrodipicolinate. 2,3,4,5-Tetrahydrodipicolinate + NAD+ + H2O <=> (2S,4S)-4-Hydroxy-2,3,4,5-tetrahydrodipicolinate + NADH + H+ (R04198, EC 1.17.1.8). Catalysed by 4-hydroxy-tetrahydrodipicolinate reductase: FJ695_02080.
  (2S,4S)-4-Hydroxy-2,3,4,5-tetrahydrodipicolinate => 2,3,4,5-Tetrahydrodipicolinate. 2,3,4,5-Tetrahydrodipicolinate + NADP+ + H2O <=> (2S,4S)-4-Hydroxy-2,3,4,5-tetrahydrodipicolinate + NADPH + H+ (R04199, EC 1.17.1.8). Catalysed by 4-hydroxy-tetrahydrodipicolinate reductase: FJ695_02080.

Other genes on the map
  FJ695_06520: aspartate-semialdehyde dehydrogenase [K00133; EC 1.2.1.11]

Name of this pathway: Monobactam biosynthesis - Labrenzia sp. PHM005
KEGG pathway labp00261
Class: Metabolism > Biosynthesis of other secondary metabolites

Monobactams are beta-lactam antibiotics containing a monocyclic beta-lactam nucleus, which is structurally different from penicillin and cephalosporin core structures with another fused ring. This diagram shows biosynthesis of nocardicin A, a naturally occurring monobactam, via the pentapeptide formed by condensation of L-4-hydroxyphenylglycine (L-pHPG), L-arginine and L-serine. Other naturally occurring monobactams are also shown but the biosynthetic pathway is not yet fully characterized. Sulfazecin and other 3-aminomonobactamic acid derivatives are derived from serine or threonine, and tabtoxinine-beta-lactam is a phytotoxin. Aztreonam, a synthetic monobactam originally isolated as SQ 26,180 from Chromobacterium violaceum, is the first clinically used monobactam.
